# Chloroalkane and chloroalkene degradation - Halobacterium sp. GSL-19
KEGG pathway hags00625
Organism: Halobacterium sp. GSL-19 (Prokaryotes > Archaea > Methanobacteriota > Halobacterium)
Projected from a reference pathway through KEGG orthologs, so not all of it need apply to this organism.
Class: Metabolism > Xenobiotics biodegradation and metabolism

Reactions:
- Chloroacetaldehyde => Chloroacetic acid. Chloroacetaldehyde + NAD+ + H2O <=> Chloroacetic acid + NADH + H+ (R05286, EC 1.2.1.3). Catalysed by aldehyde dehydrogenase (NAD+): JT689_04460, JT689_11610.
- trans-3-Chloroallyl aldehyde => trans-3-Chloroacrylic acid. trans-3-Chloroallyl aldehyde + H2O <=> trans-3-Chloroacrylic acid + 2 H+ (R05237, EC 1.2.1.3). Catalysed by aldehyde dehydrogenase (NAD+): JT689_04460, JT689_11610.
- cis-3-Chloroallyl aldehyde => cis-3-Chloroacrylic acid. cis-3-Chloroallyl aldehyde + H2O <=> cis-3-Chloroacrylic acid + 2 H+ (R05238, EC 1.2.1.3). Catalysed by aldehyde dehydrogenase (NAD+): JT689_04460, JT689_11610.
